One subsystem of KBase model GCF_000196815.1, a genome-scale metabolic model of Nitrospira defluvii: 6 reactions and 9 genes.
The model file names no subsystems; reactions are grouped by the subsystem or pathway that their identifiers have in BiGG, VMH, KEGG or MetaCyc, so a group may be only a fragment of its pathway.

- H2O + NAD + L-Lactaldehyde <=> NADH + 2 H+ + L-Lactate in the cytosol. (S)-lactaldehyde:NAD+ oxidoreductase (EC 1.2.1.-, 1.2.1.21, 1.2.1.22), encoded by NIDE_RS18505.
- H2O + Acetylphosphate => Phosphate + Acetate + H+ in the cytosol. Acetyl phosphate phosphohydrolase (EC 3.6.1.7), encoded by NIDE_RS05765.
- NADP + L-Malate <=> NADPH + CO2 + Pyruvate in the cytosol. (S)-Malate:NADP+ oxidoreductase(oxaloacetate-decarboxylating) (EC 1.1.1.40), encoded by NIDE_RS11190 and NIDE_RS17530.
- H2O + ATP + Pyruvate => Phosphate + AMP + Phosphoenolpyruvate + 3 H+ in the cytosol. ATP:pyruvate,water phosphotransferase (EC 2.7.9.2), encoded by NIDE_RS02280.
- ATP + Phosphate + Pyruvate <=> PPi + AMP + Phosphoenolpyruvate + 2 H+ in the cytosol. ATP:pyruvate,phosphate phosphotransferase (EC 2.7.9.1), encoded by NIDE_RS07510.
- (R)-S-Lactoylglutathione <=> GSH + 2-Oxopropanal in the cytosol. (R)-S-Lactoylglutathione methylglyoxal-lyase (isomerizing) (EC 4.4.1.5), encoded by NIDE_RS02760 and NIDE_RS14245 and NIDE_RS12885.

Subsystem: Pyruvate metabolism